Pathway: Galactose metabolism - Escherichia coli O17:K52:H18 UMN026 (ExPEC)
KEGG pathway eum00052
Organism: Escherichia coli O17:K52:H18 UMN026 (ExPEC) (Prokaryotes > Bacteria > Enterobacteria > Escherichia)
Projected from a reference pathway through KEGG orthologs, so not all of it need apply to this organism.
Class: Metabolism > Carbohydrate metabolism

Galactose degradation, Leloir pathway, galactose => alpha-D-glucose-1P (module M00632, complete in this genome)
1. D-Galactose <=> alpha-D-Galactose (R10619, EC 5.1.3.3). Catalysed by aldose 1-epimerase: galM (ECUMN_0840).
2. alpha-D-Galactose => alpha-D-Galactose 1-phosphate. ATP + alpha-D-Galactose <=> ADP + alpha-D-Galactose 1-phosphate (R01092, EC 2.7.1.6). Catalysed by galactokinase: galK (ECUMN_0841).
3. alpha-D-Galactose 1-phosphate + UDP-glucose <=> UDP-alpha-D-galactose + D-Glucose 1-phosphate. UDP-glucose + alpha-D-Galactose 1-phosphate <=> D-Glucose 1-phosphate + UDP-alpha-D-galactose (R00955, EC 2.7.7.12). Catalysed by UDPglucose--hexose-1-phosphate uridylyltransferase: galT (ECUMN_0842).
4. UDP-alpha-D-galactose <=> UDP-glucose. UDP-glucose <=> UDP-alpha-D-galactose (R00291, EC 5.1.3.2). Catalysed by UDP-glucose 4-epimerase: galE (ECUMN_0843).

Galactonate degradation, De Ley-Doudoroff pathway, galactonate => glycerate-3P (module M00552, complete in this genome)
1. D-Galactonate => 2-Dehydro-3-deoxy-D-galactonate. D-Galactonate <=> 2-Dehydro-3-deoxy-D-galactonate + H2O (R03033, EC 4.2.1.6). Catalysed by galactonate dehydratase: dgoD (ECUMN_4223).
2. 2-Dehydro-3-deoxy-D-galactonate => 2-Dehydro-3-deoxy-6-phospho-D-galactonate. ATP + 2-Dehydro-3-deoxy-D-galactonate <=> ADP + 2-Dehydro-3-deoxy-6-phospho-D-galactonate (R03387, EC 2.7.1.58). Catalysed by 2-dehydro-3-deoxygalactonokinase: dgoK (ECUMN_4225).
3. 2-Dehydro-3-deoxy-6-phospho-D-galactonate => D-Glyceraldehyde 3-phosphate. 2-Dehydro-3-deoxy-6-phospho-D-galactonate <=> Pyruvate + D-Glyceraldehyde 3-phosphate (R01064, EC 4.1.2.21). Catalysed by 2-dehydro-3-deoxyphosphogalactonate aldolase: dgoA (ECUMN_4224).
4. D-Glyceraldehyde 3-phosphate => 3-Phospho-D-glyceroyl phosphate. D-Glyceraldehyde 3-phosphate + Orthophosphate + NAD+ <=> 3-Phospho-D-glyceroyl phosphate + NADH + H+ (R01061, EC 1.2.1.12). Catalysed by glyceraldehyde 3-phosphate dehydrogenase (phosphorylating): gapC (ECUMN_1664), gapA (ECUMN_2068).
5. 3-Phospho-D-glyceroyl phosphate => 3-Phospho-D-glycerate. ATP + 3-Phospho-D-glycerate <=> ADP + 3-Phospho-D-glyceroyl phosphate (R01512, EC 2.7.2.3). Catalysed by phosphoglycerate kinase: pgk (ECUMN_3271).

Further reactions
- D-Tagatose 6-phosphate <=> D-Tagatose 1,6-bisphosphate. D-Tagatose 6-phosphate + ATP <=> D-Tagatose 1,6-bisphosphate + ADP (R03236, EC 2.7.1.11). Catalysed by 6-phosphofructokinase 1: pfkA (ECUMN_4444); 6-phosphofructokinase 2: pfkB (ECUMN_2012).
- D-Tagatose 1,6-bisphosphate <=> Glycerone phosphate + D-Glyceraldehyde 3-phosphate (R01069, EC 4.1.2.40). Catalysed by tagatose 1,6-diphosphate aldolase GatY/KbaY: gatY (ECUMN_2428), kbaY (ECUMN_3621), ECUMN_3969; D-tagatose-1,6-bisphosphate aldolase subunit GatZ/KbaZ: gatZ (ECUMN_2427), kbaZ (ECUMN_3614).
- D-Tagatose 6-phosphate <=> D-Tagatose 1,6-bisphosphate. CTP + D-Tagatose 6-phosphate <=> CDP + D-Tagatose 1,6-bisphosphate (R03237, EC 2.7.1.11). Catalysed by 6-phosphofructokinase 1: pfkA; 6-phosphofructokinase 2: pfkB.
- D-Tagatose 6-phosphate <=> D-Tagatose 1,6-bisphosphate. UTP + D-Tagatose 6-phosphate <=> UDP + D-Tagatose 1,6-bisphosphate (R03238, EC 2.7.1.11). Catalysed by 6-phosphofructokinase 1: pfkA; 6-phosphofructokinase 2: pfkB.
- D-Tagatose 6-phosphate <=> D-Tagatose 1,6-bisphosphate. ITP + D-Tagatose 6-phosphate <=> IDP + D-Tagatose 1,6-bisphosphate (R03239, EC 2.7.1.11). Catalysed by 6-phosphofructokinase 1: pfkA; 6-phosphofructokinase 2: pfkB.
- Galactitol => Galactitol 1-phosphate. Galactitol + Protein N(pi)-phospho-L-histidine <=> Galactitol 1-phosphate + Protein histidine (R05570, EC 2.7.1.200). Catalysed by galactitol PTS system EIIA component: gatA (ECUMN_2426), ECUMN_3964, sgcA (ECUMN_4901); galactitol PTS system EIIB component: gatB (ECUMN_2425), ECUMN_3965, sgcB (ECUMN_4904); galactitol PTS system EIIC component: gatC (ECUMN_2424), ECUMN_3966, sgcC (ECUMN_4903).
- Galactitol 1-phosphate => D-Tagatose 6-phosphate. Galactitol 1-phosphate + NAD+ <=> D-Tagatose 6-phosphate + NADH + H+ (R05571, EC 1.1.1.251). Catalysed by galactitol-1-phosphate 5-dehydrogenase: gatD (ECUMN_2423).
- D-Galactose <=> D-Tagatose (R13545, EC 5.3.1.4). Catalysed by L-arabinose isomerase: araA (ECUMN_0063).
- Lactose => alpha-D-Glucose + D-Galactose. Lactose + H2O <=> alpha-D-Glucose + D-Galactose (R01678, EC 3.2.1.23). Catalysed by beta-galactosidase: lacZ (ECUMN_0387); evolved beta-galactosidase subunit alpha: ebgA (ECUMN_3559); evolved beta-galactosidase subunit beta: ebgC (ECUMN_3560).
- alpha-D-Glucose <=> alpha-D-Glucose 6-phosphate. ATP + alpha-D-Glucose <=> ADP + alpha-D-Glucose 6-phosphate (R01786, EC 2.7.1.2). Catalysed by glucokinase: glk (ECUMN_2718).
- Galactan => D-Galactose. Galactan + H2O <=> D-Galactose + Galactan (R01105, EC 3.2.1.23). Catalysed by beta-galactosidase: lacZ.
- alpha-D-Galactosyl-(1->3)-1D-myo-inositol <=> D-Galactose + myo-Inositol. alpha-D-Galactosyl-(1->3)-1D-myo-inositol + H2O <=> myo-Inositol + D-Galactose (R01194, EC 3.2.1.22). Catalysed by alpha-galactosidase: melA (ECUMN_4651).
- Raffinose => Sucrose. Raffinose + H2O <=> D-Galactose + Sucrose (R01103, EC 3.2.1.22). Catalysed by alpha-galactosidase: melA.
- Sucrose => D-Glucose + D-Fructose. Sucrose + H2O <=> D-Fructose + D-Glucose (R00801, EC 3.2.1.20, 3.2.1.26). Catalysed by alpha-glucosidase: malZ (ECUMN_0440), ECUMN_1005; beta-fructofuranosidase: cscA (ECUMN_2692).
- Raffinose => Melibiose. Raffinose + H2O <=> Melibiose + D-Fructose (R02410, EC 3.2.1.26). Catalysed by beta-fructofuranosidase: cscA.
- Melibiose => D-Galactose + D-Glucose. Melibiose + H2O <=> D-Galactose + D-Glucose (R01101, EC 3.2.1.22). Catalysed by alpha-galactosidase: melA.
- Stachyose => D-Galactose + Raffinose. Stachyose + H2O <=> Raffinose + D-Galactose (R03634, EC 3.2.1.22). Catalysed by alpha-galactosidase: melA.
- Stachyose => D-Gal alpha 1->6D-Gal alpha 1->6D-Glucose. Stachyose + H2O <=> D-Gal alpha 1->6D-Gal alpha 1->6D-Glucose + D-Fructose (R03635, EC 3.2.1.26). Catalysed by beta-fructofuranosidase: cscA.
- D-Gal alpha 1->6D-Gal alpha 1->6D-Glucose => Melibiose + D-Galactose. D-Gal alpha 1->6D-Gal alpha 1->6D-Glucose + H2O <=> D-Galactose + Melibiose (R05549, EC 3.2.1.22). Catalysed by alpha-galactosidase: melA.
- D-Glucose 1-phosphate <=> UDP-glucose. UTP + D-Glucose 1-phosphate <=> Diphosphate + UDP-glucose (R00289, EC 2.7.7.9). Catalysed by UTP--glucose-1-phosphate uridylyltransferase: galU (ECUMN_1533), galF (ECUMN_2378).
- D-Glucose 1-phosphate <=> alpha-D-Glucose 6-phosphate (R00959, EC 5.4.2.2). Catalysed by phosphoglucomutase: pgm (ECUMN_0774).
- 3-beta-D-Galactosyl-sn-glycerol <=> Glycerol + D-Galactose. 3-beta-D-Galactosyl-sn-glycerol + H2O <=> D-Galactose + Glycerol (R01104, EC 3.2.1.22). Catalysed by alpha-galactosidase: melA.
- Epimelibiose <=> D-Mannose + D-Galactose. Epimelibiose + H2O <=> D-Mannose + D-Galactose (R01329, EC 3.2.1.22). Catalysed by alpha-galactosidase: melA.
- Melibiitol <=> D-Sorbitol + D-Galactose. Melibiitol + H2O <=> D-Sorbitol + D-Galactose (R02926, EC 3.2.1.22). Catalysed by alpha-galactosidase: melA.
- N-Acetyl-D-galactosamine => N-Acetyl-D-galactosamine 6-phosphate. N-Acetyl-D-galactosamine + Protein N(pi)-phospho-L-histidine <=> N-Acetyl-D-galactosamine 6-phosphate + Protein histidine (R08366, EC 2.7.1.-). Catalysed by N-acetylgalactosamine PTS system EIIA component: ECUMN_3618; N-acetylgalactosamine PTS system EIIB component: agaV (ECUMN_3615); N-acetylgalactosamine PTS system EIIC component: ECUMN_3616; N-acetylgalactosamine PTS system EIID component: ECUMN_3617.
- N-Acetyl-D-galactosamine 6-phosphate => D-Galactosamine 6-phosphate. N-Acetyl-D-galactosamine 6-phosphate + H2O <=> D-Galactosamine 6-phosphate + Acetate (R05168, EC 3.5.1.-). Catalysed by N-acetylgalactosamine-6-phosphate deacetylase: agaA (ECUMN_3619).
- D-Galactosamine 6-phosphate => D-Tagatose 6-phosphate. D-Galactosamine 6-phosphate + H2O <=> D-Tagatose 6-phosphate + Ammonia (R08365, EC 3.5.99.-). Catalysed by D-galactosamine 6-phosphate deaminase/isomerase: agaS (ECUMN_3620).
- D-Galactosamine => D-Galactosamine 6-phosphate. D-Galactosamine + Protein N(pi)-phospho-L-histidine <=> D-Galactosamine 6-phosphate + Protein histidine (R08367, EC 2.7.1.-). Catalysed by N-acetylgalactosamine PTS system EIIA component: ECUMN_3618; galactosamine PTS system EIIB component: agaB (ECUMN_3622); galactosamine PTS system EIIC component: agaC (ECUMN_3623); galactosamine PTS system EIID component: agaD (ECUMN_3624).

Modules complete in this genome
- Galactonate degradation, De Ley-Doudoroff pathway, galactonate => glycerate-3P (M00552)
- Galactose degradation, Leloir pathway, galactose => alpha-D-glucose-1P (M00632)
- UDP-Gal biosynthesis, Gal => UDP-Gal (M00554)
